One subsystem of GCF_009874155.1 (pascalaldo/bigg_models_data), a genome-scale metabolic model of an organism or community that the file does not name: 6 reactions and 1 gene.
The model file names no subsystems; reactions are grouped by the subsystem or pathway that their identifiers have in BiGG, VMH, KEGG or MetaCyc, so a group may be only a fragment of its pathway.

reaction | equation | compartment | EC | gene rule | PMID
NADH hydratase | H2O + NADH => (R)-NADHX | cytosol | - | none (spontaneous) | -
NADHX epimerase | Adenosine 5'-(3-{5-[(2S)-5-carbamoyl-2-hydroxy-3,4-dihydropyridin-1-yl]-5-deoxy-?-D-ribofuranosyl} dihydrogen diphosphate) <=> (R)-NADHX | cytosol | - | CLOINNGCF_009874155_08755 | -
NADHX dehydratase | ADP + Adenosine 5'-(3-{5-[(2S)-5-carbamoyl-2-hydroxy-3,4-dihydropyridin-1-yl]-5-deoxy-?-D-ribofuranosyl} dihydrogen diphosphate) => AMP + H+ + NADH + Phosphate | cytosol | - | CLOINNGCF_009874155_08755 | -
NADPH hydratase | H2O + NADPH => (R)-NADPHX | cytosol | - | none (spontaneous) | -
NADPHX epimerase | (R)-NADPHX <=> (S)-NADPHX | cytosol | - | CLOINNGCF_009874155_08755 | -
NADPHX dehydratase | ADP + (S)-NADPHX => AMP + H+ + NADPH + Phosphate | cytosol | - | CLOINNGCF_009874155_08755 | -

Subsystem: Metabolite Repair